One subsystem of The Consensus Genome-Scale Metabolic Model of Yeast (hongzhonglu/digital_cell_course), a genome-scale metabolic model of Saccharomyces cerevisiae S288C: 24 reactions and 26 genes.

reaction | equation | compartment | EC | gene rule | PMID
arginyl-tRNA synthetase | ATP + L-arginine + tRNA(Arg) → AMP + Arg-tRNA(Arg) + diphosphate | cytoplasm | 6.1.1.19 | YDR341C | -
Asparaginyl-tRNA synthetase | ATP + L-asparagine + tRNA(Asn) → AMP + Asn-tRNA(Asn) + diphosphate | cytoplasm | 6.1.1.22 | DED81 | 9605503
Aspartyl-tRNA synthetase | ATP + L-aspartate + tRNA(Asp) → AMP + Asp-tRNA(Asp) + diphosphate | cytoplasm | 6.1.1.12 | DPS1 | 3902099
cysteinyl-tRNA synthetase | ATP + L-cysteine + tRNA(Cys) → AMP + Cys-tRNA(Cys) + diphosphate | cytoplasm | 6.1.1.16 | CRS1 | 9523015
glutaminyl-tRNA synthetase | ATP + L-glutamine + tRNA(Gln) → AMP + diphosphate + Gln-tRNA(Gln) | cytoplasm | 6.1.1.18 | GLN4 | 2991203
glutamyl-tRNA synthetase | ATP + L-glutamate + tRNA(Glu) → AMP + diphosphate + Glu-tRNA(Glu) | cytoplasm | 6.1.1.17 | GUS1 | -
histidyl-tRNA synthetase | ATP + L-histidine + tRNA(His) → AMP + diphosphate + His-tRNA(His) | cytoplasm | 6.1.1.21 | HTS1 | 1459448
isoleucyl-tRNA synthetase | ATP + L-isoleucine + tRNA(Ile) → AMP + diphosphate + Ile-tRNA(Ile) | cytoplasm | 6.1.1.5 | ILS1 | 7619074
leucyl-tRNA synthetase | ATP + L-leucine + tRNA(Leu) → AMP + diphosphate + Leu-tRNA(Leu) | cytoplasm | 6.1.1.4 | CDC60 | 9742237
leucyl-tRNA synthetase | ATP + L-leucine + tRNA(Leu) → AMP + diphosphate + Leu-tRNA(Leu) | mitochondrion | 6.1.1.4 | NAM2 | 1990003
lysyl-tRNA synthetase | ATP + L-lysine + tRNA(Lys) → AMP + diphosphate + Lys-tRNA(Lys) | cytoplasm | 6.1.1.6 | KRS1 | 2903861
methionyl-tRNA synthetase | ATP + L-methionine + tRNA(Met) → AMP + diphosphate + Met-tRNA(Met) | cytoplasm | 6.1.1.10 | MES1 | 6304034
phenylalanyl-tRNA synthetase | ATP + L-phenylalanine + tRNA(Phe) → AMP + diphosphate + Phe-tRNA(Phe) | cytoplasm | 6.1.1.20 | FRS2 and FRS1 | 3049607
phenylalanyl-tRNA synthetase | ATP + L-phenylalanine + tRNA(Phe) → AMP + diphosphate + Phe-tRNA(Phe) | mitochondrion | 6.1.1.20 | MSF1 | 3029120
prolyl-tRNA synthetase | ATP + L-proline + tRNA(Pro) → AMP + diphosphate + Pro-tRNA(Pro) | cytoplasm | 6.1.1.15 | YHR020W | -
seryl-tRNA synthetase | ATP + L-serine + tRNA(Ser) → AMP + diphosphate + Ser-tRNA(Ser) | cytoplasm | 6.1.1.11 | SES1 or DIA4 | 3031581
threonyl-tRNA synthetase | ATP + L-threonine + tRNA(Thr) → AMP + diphosphate + Thr-tRNA(Thr) | cytoplasm | 6.1.1.3 | THS1 | 2995918
tryptophanyl-tRNA synthetase | ATP + L-tryptophan + tRNA(Trp) → AMP + diphosphate + Trp-tRNA(Trp) | cytoplasm | 6.1.1.2 | WRS1 | 9046085
valyl-tRNA synthetase | ATP + L-valine + tRNA(Val) → AMP + diphosphate + Val-tRNA(Val) | cytoplasm | 6.1.1.9 | VAS1 | 3294828
D-aminoacyl-tRNA deacylase (DTD) (EC 3.1.1.96) (D-tyrosyl-tRNA(Tyr) deacylase) (Gly-tRNA(Ala) deacylase) (EC 3.1.1.-) | H2O + Glycyl-tRNA(Ala) ⇌ H+ + L-glycine + tRNA(Ala) | cytoplasm | 3.1.1.96, 3.1.1.- | DTD1 | -
glycyl-tRNA synthetase | ATP + L-glycine + tRNA(Gly) → AMP + diphosphate + Gly-tRNA(Gly) | cytoplasm | 6.1.1.14 | GRS1 or GRS2 | 10874035
alanyl-tRNA synthetase | ATP + L-alanine + tRNA(Ala) → Ala-tRNA(Ala) + AMP + diphosphate | cytoplasm | 6.1.1.7 | ALA1 | 7761427
D-aminoacyl-tRNA deacylase (DTD) (EC 3.1.1.96) (D-tyrosyl-tRNA(Tyr) deacylase) (Gly-tRNA(Ala) deacylase) (EC 3.1.1.-) | H2O + D-tyrosyl-tRNA(Tyr) ⇌ H+ + tRNA(Tyr) + D-tyrosine | cytoplasm | 3.1.1.96, 3.1.1.- | DTD1 | -
tyrosyl-tRNA synthetase | ATP + L-tyrosine + tRNA(Tyr) → AMP + diphosphate + Tyr-tRNA(Tyr) | cytoplasm | 6.1.1.1 | TYS1 | 8509419

Genes: ALA1, YDR341C, DED81, DPS1, CRS1, GLN4, GUS1, GRS1, GRS2, HTS1, ILS1, CDC60, NAM2, KRS1, MES1, FRS2, FRS1, MSF1, YHR020W, SES1, DIA4, THS1, WRS1, TYS1, VAS1, DTD1

Subsystem: tRNA metabolism